Terpenoid backbone biosynthesis in Arabidopsis thaliana
Subsystem of iRS1597 (opencobra/m_model_collection), a genome-scale metabolic model of Arabidopsis thaliana. It holds 15 reactions and 21 genes.
The model file names no subsystems; reactions are grouped by the subsystem or pathway that their identifiers have in BiGG, VMH, KEGG or MetaCyc, so a group may be only a fragment of its pathway.

reaction | equation | compartment | EC | gene rule | PMID
Isopentenyl-diphosphate delta3-delta2-isomerase | Dimethylallyl diphosphate <-> Isopentenyl diphosphate | cytoplasm | - | IPP2 or IPP1 | -
Dimethylallyl-diphosphate:isopentenyl-diphosphate | Dimethylallyl diphosphate + Isopentenyl diphosphate -> Diphosphate + Geranyl diphosphate | cytoplasm | - | GGPS2 or GGPS1 | -
Geranyl-diphosphate:isopentenyl-diphosphate geranyltrans-transferase | Geranyl diphosphate + Isopentenyl diphosphate -> Diphosphate + trans,trans-Farnesyl diphosphate | cytoplasm | - | GGPS2 | -
(2E,6E)-farnesyl-diphosphate:isopentenyl-diphosphate cistransferase (adding 10-55 isopentenyl units) | trans,trans,cis-Geranylgeranyl diphosphate + Isopentenyl diphosphate <-> Diphosphate + Dehydrodolichol diphosphate | cytoplasm | - | SPS2 or ABC4 or SPS1 or COS1 or COX10 | -
trans,trans-Farnesyl-diphosphate:isopentenyl-diphosphate | Diphosphate + Geranylgeranyl diphosphate -> trans,trans-Farnesyl diphosphate + Isopentenyl diphosphate | cytoplasm | - | GGPS2 | -
geranylgeranyl reductase | NADPH + Geranylgeranyl diphosphate + 5 H+ -> Phytyl diphosphate + NADP+ | cytoplasm | - | AT1G74470 | -
ATP:(R)-5-phosphomevalonate phosphotransferase | (R)-5-Diphosphomevalonate + ADP -> ATP + (R)-5-Phosphomevalonate | cytoplasm | - | AT1G31910 | -
1-Deoxy-D-xylulose-5-phosphate isomeroreductase | NADPH + 1-Deoxy-D-xylulose 5-phosphate + H+ -> 2-C-Methyl-D-erythritol 4-phosphate + NADP+ | cytoplasm | - | DXR | -
CTP: 2-C-Methyl-D-erythritol 4-phosphate cytidylyltransferase | CTP + H+ + 2-C-Methyl-D-erythritol 4-phosphate <-> Diphosphate + 4-(Cytidine 5'-diphospho)-2-C-methyl-D-erythritol | cytoplasm | - | ISPD | -
ATP:4-(Cytidine 5'-diphospho)-2-C-methyl-D-erythritol | ATP + 4-(Cytidine 5'-diphospho)-2-C-methyl-D-erythritol -> 2-Phospho-4-(cytidine 5'-diphospho)-2-C-methyl-D-erythritol + ADP + 2 H+ | cytoplasm | - | CDPMEK | -
2-Phospho-4-(cytidine 5'-diphospho)-2-C-methyl-D-erythritol | 2-Phospho-4-(cytidine 5'-diphospho)-2-C-methyl-D-erythritol <-> 2-C-Methyl-D-erythritol 2,4-cyclodiphosphate + CMP | cytoplasm | - | ISPF | -
isopentenyl-diphosphate:NAD(P)+ oxidoreductase | NADPH + H+ + 1-Hydroxy-2-methyl-2-butenyl 4-diphosphate -> NADP+ + H2O + Isopentenyl diphosphate | cytoplasm | - | HDR | -
ATP:(R)-5-diphosphomevalonate carboxy-lyase (adding ATP; | ATP + (R)-5-Diphosphomevalonate -> CO2 + Orthophosphate + ADP + Isopentenyl diphosphate | cytoplasm | - | MVD1 or AT3G54250 | -
(R)-Mevalonate:NADP+ oxidoreductase (CoA acylating) | 2 NADPH + 27 H+ + 9 (S)-3-Hydroxy-3-methylglutaryl-CoA -> 2 (R)-Mevalonate + 9 CoA + 2 NADP+ | cytoplasm | - | HMG1 or HMG2 | -
ATP:(R)-mevalonate 5-phosphotransferase | 2 (R)-Mevalonate + 9 ATP -> 9 (R)-5-Phosphomevalonate + 9 ADP + 11 H+ | cytoplasm | - | MK | -

Genes: IPP2, IPP1, GGPS2, GGPS1, AT1G74470, AT1G31910, ISPD, CDPMEK, ISPF, DXR, HDR, MVD1, AT3G54250, SPS2, ABC4, SPS1, COS1, COX10, HMG1, HMG2, MK